# Tryptophan metabolism - Citrobacter sp. LUTT5
KEGG pathway citr00380
Organism: Citrobacter sp. LUTT5 (Prokaryotes > Bacteria > Enterobacteria > Citrobacter)
Projected from a reference pathway through KEGG orthologs, so not all of it need apply to this organism.
Only part of this genome's gene assignments is listed here.
Class: Metabolism > Amino acid metabolism

Reactions
3-Hydroxyanthranilate => Cinnavalininate. 2 3-Hydroxyanthranilate + 4 Oxygen <=> Cinnavalininate + 2 Superoxide + 2 Hydrogen peroxide + 2 H+ (R02670, EC 1.11.1.21, 1.11.1.6). Catalysed by catalase: katE (GUC46_13710); catalase-peroxidase: katG (GUC46_22780).
Indolepyruvate => Indole-3-acetaldehyde. Indolepyruvate <=> Indole-3-acetaldehyde + CO2 (R01974, EC 4.1.1.74). Catalysed by indolepyruvate decarboxylase: GUC46_07055.
2-Oxoadipate => Glutaryl-CoA. 2-Oxoadipate + CoA + NAD+ <=> Glutaryl-CoA + CO2 + NADH + H+ (R01933, EC 1.2.1.-). Catalysed by dihydrolipoyl dehydrogenase: lpdA (GUC46_19700); 2-oxoglutarate dehydrogenase E2 component (dihydrolipoamide succinyltransferase): odhB (GUC46_16300).
Crotonoyl-CoA => (S)-3-Hydroxybutanoyl-CoA. (S)-3-Hydroxybutanoyl-CoA <=> Crotonoyl-CoA + H2O (R03026, EC 4.2.1.17). Catalysed by enoyl-CoA hydratase: GUC46_14425; 3-hydroxyacyl-CoA dehydrogenase / enoyl-CoA hydratase / 3-hydroxybutyryl-CoA epimerase: fadJ (GUC46_07350); 3-hydroxyacyl-CoA dehydrogenase / enoyl-CoA hydratase / 3-hydroxybutyryl-CoA epimerase / enoyl-CoA isomerase: fadB (GUC46_23265).
(S)-3-Hydroxybutanoyl-CoA => Acetoacetyl-CoA. (S)-3-Hydroxybutanoyl-CoA + NAD+ <=> Acetoacetyl-CoA + NADH + H+ (R01975, EC 1.1.1.35). Catalysed by 3-hydroxyacyl-CoA dehydrogenase / enoyl-CoA hydratase / 3-hydroxybutyryl-CoA epimerase: fadJ; 3-hydroxyacyl-CoA dehydrogenase / enoyl-CoA hydratase / 3-hydroxybutyryl-CoA epimerase / enoyl-CoA isomerase: fadB.
Acetoacetyl-CoA => Acetyl-CoA. 2 Acetyl-CoA <=> CoA + Acetoacetyl-CoA (R00238, EC 2.3.1.9). Catalysed by acetyl-CoA C-acetyltransferase: GUC46_04430.
